Cardiolipin Biosynthesis CL(12:0/12:0/14:0/28:1(9Z)) (SMP0005100, PW005898)

Organism: Saccharomyces cerevisiae
Category: Metabolite Pathway / Metabolic

Reactions and transport:
1. Hydrogen Ion + Glycerone phosphate + NADPH => NADP + Glycerol 3-phosphate
2. (2E)-Hexadecenoyl-CoA + Glycerol 3-phosphate => Coenzyme A + 1-palmitoylglycerol 3-phosphate; catalyst: Glycerol-3-phosphate O-acyltransferase (GPT2, SCT1)
3. Palmityl-CoA + 1-palmitoylglycerol 3-phosphate => Coenzyme A + PA(12:0/12:0); catalyst: oleoyl-CoA: lysophosphatidate acyltransferase (LOA1, ALE1, TGL4, SLC1, TGL5)
4. Transport: PA(12:0/12:0) [Endoplasmic Reticulum] => PA(12:0/12:0) [Mitochondrial Outer Membrane]; transporter: ERMES COMPLEX (MMM1, MDM12, MDM10, MDM34)
5. Transport: PA(12:0/12:0) [Mitochondrial Outer Membrane] => PA(12:0/12:0) [Inner Membrane]; transporter: Ups1/Mdm35p heterodimer (UPS1, MDM35)
6. Cytidine triphosphate + Hydrogen Ion + PA(12:0/12:0) => CDP-DG(12:0/12:0) + Pyrophosphate; catalyst: Phosphatidate cytidylyltransferase (CDS1, TAM41); EC 2.7.7.41
7. CDP-DG(12:0/12:0) + Glycerol 3-phosphate => Cytidine monophosphate + PGP(12:0/12:0) + Hydrogen Ion; catalyst: CDP-diacylglycerol--glycerol-3-phosphate 3-phosphatidyltransferase (PGS1); EC 2.7.8.5
8. Water + PGP(12:0/12:0) => PG(12:0/12:0) + Phosphate; catalyst: Phosphatidylglycerophosphatase GEP4, mitochondrial (GEP4); EC 3.1.3.27
9. PG(12:0/12:0) + CDP-DG(14:0/28:1(9Z)) => Cytidine monophosphate + Hydrogen Ion + CL(12:0/12:0/14:0/28:1(9Z)); catalyst: Cardiolipin synthase (CMP-forming) (CRD1); EC 2.7.8.41
10. CL(12:0/12:0/14:0/28:1(9Z)) => CL(12:0/12:0/14:0/28:1(9Z)) (the change is not specified)
11. CL(12:0/12:0/14:0/28:1(9Z)) => 1-MLCL(0:0/12:0/12:0/14:0); catalyst: lipase Cldp1 (CENPK1137D_3078)
12. 1-MLCL(0:0/12:0/12:0/14:0) => 2-MLCL(12:0/12:0/14:0/0:0)
13. 2-MLCL(12:0/12:0/14:0/0:0) => 2-MLCL(12:0/12:0/14:0/0:0) (the change is not specified)
14. 2-MLCL(12:0/12:0/14:0/0:0) => CL(12:0/12:0/14:0/28:1(9Z)); catalyst: transacylase Taz1p (CENPK1137D_1833)

Proteins:
Glycerol-3-phosphate O-acyltransferase 2 (GPT2, P36148); Glycerol-3-phosphate O-acyltransferase 1 (SCT1, P32784); acyl-CoA:lyso-phospholipid acyltransferase (ALE1, Q08548); Probable 1-acyl-sn-glycerol-3-phosphate acyltransferase (SLC1, P33333); Lipase 4 (TGL4, P36165); Lysophosphatidic acid:oleoyl-CoA acyltransferase 1 (LOA1, Q06508); Lipase 5 (TGL5, Q12043); CDP-diacylglycerol--glycerol-3-phosphate 3-phosphatidyltransferase (PGS1, P25578); Phosphatidate cytidylyltransferase, mitochondrial (TAM41, P53230); Phosphatidylglycerophosphatase GEP4, mitochondrial (GEP4, P38812); Protein UPS1, mitochondrial (UPS1, Q05776); Mitochondrial distribution and morphology protein 34 (MDM34, P53083); Phosphatidate cytidylyltransferase (CDS1, P38221); Mitochondrial distribution and morphology protein 35 (MDM35, O60200); Maintenance of mitochondrial morphology protein 1 (MMM1, P41800); Mitochondrial distribution and morphology protein 10 (MDM10, P18409); Mitochondrial distribution and morphology protein 12 (MDM12, Q92328); Cardiolipin synthase (CMP-forming) (CRD1, Q07560); lipase Cldp1 (CENPK1137D_3078, N1P9W4); transacylase Taz1p (CENPK1137D_1833, N1NWI7)

Metabolites:
(2E)-Hexadecenoyl-CoA; 1-MLCL(0:0/12:0/12:0/14:0); 1-palmitoylglycerol 3-phosphate; 2-MLCL(12:0/12:0/14:0/0:0); CDP-DG(12:0/12:0); CDP-DG(14:0/28:1(9Z)); CL(12:0/12:0/14:0/28:1(9Z)); Coenzyme A; Cytidine monophosphate; Cytidine triphosphate; Glycerol 3-phosphate; Glycerone phosphate; Hydrogen Ion; NADP; NADPH; PA(12:0/12:0); PG(12:0/12:0); PGP(12:0/12:0); Palmityl-CoA; Phosphate; Pyrophosphate; Water

Description:
The biosynthesis of cardiolipin (CL) begins in the endoplasmic reticulum. Glycerone phosphate interacts with an NADPH resulting in the release of NADP and glycerol 3-phosphate. Glycerol 3-phosphate reacts with glycerol-3-phosphate O-acyltransferase resulting in the release of 1-acyl-sn-glycerol 3-phosphate (lysophosphatidic acid or LysoPA). The resulting compound reacts with an acyl-CoA via lysophosphatidate acyltransferase, resulting in the release of a phosphatidic acid (PA or 1,2-diacyl-sn-glycerol 3-phosphate). Phosphatidic acid is transported to the mitochondrial outer membrane. Once in, it gets transported into the mitochondrial inner membrane. The phosphatidic acid reacts with cytidine triphosphate through a phosphatidate cytidyltransferase resulting in the release of a CDP-diacylglycerol (CDP-DG). The resulting compound reacts with a glycerol 3-phosphate through a CDP-diacylglycerol-glycerol-3-phosphate 3-phosphatidyltransferase resulting in the release of cytidine monophosphate and phosphatidylglycerophosphate (PGP). PGP reacts with phosphatidylglycerophosphatase GEP4 resulting in the release of phosphatidylglycerol (PG). PG reacts with a CDP-DG through a cardiolipin synthase resulting in the release of CL and cytidine monophosphate. Cardiolipin remodelling begins with the removal of an acyl chain to form 1-monolysocardiolipin (1-MLCL) via the lipase Cld1p. This is followed by the enzyme Taz1p transferring an acyl chain from a phospholipid (e.g. phosphatidylcholine) to reform cardiolipin.

References:
PMID 8196651, PMID 7961476, PMID 15210723, PMID 7476212, PMID 8789261, PMID 9169874, PMID 11544256, PMID 8196765, PMID 24374639, PMID 7608137, PMID 1332308, PMID 8972579, PMID 8203164